Pathway: Efferocytosis - Vibrio cholerae O1 M66-2
KEGG pathway vcm04148
Organism: Vibrio cholerae O1 M66-2 (Prokaryotes > Bacteria > other Gammaproteobacteria > Vibrio)
The steps and any description are KEGG's general ones. This genome's genes are matched to them by orthology.
Class: Cellular Processes > Transport and catabolism

Genes:
speF (VCM66_A1021): ornithine decarboxylase [K01581; EC 4.1.1.17]
petA (VCM66_0531): ubiquinol--cytochrome c reductase, iron-sulfur subunit [K00411; EC 7.1.1.8]
